Starch and sucrose metabolism in Lacticaseibacillus manihotivorans DSM 13343 = JCM 12514
Subsystem of Lactobacillus manihotivorans DSM 13343 = JCM 12514 (Tjmoutinho/Lactobacillus), a genome-scale metabolic model of Lacticaseibacillus manihotivorans DSM 13343 = JCM 12514. It holds 10 reactions and 14 genes.
The model file names no subsystems; reactions are grouped by the subsystem or pathway that their identifiers have in BiGG, VMH, KEGG or MetaCyc, so a group may be only a fragment of its pathway.

1. alpha,alpha-Trehalose:orthophosphate beta-D-glucosyltransferase, EC 2.4.1.64
   Phosphate + TRHL <=> D-Glucose + beta-D-Glucose 1-phosphate  (cytosol)
   Genes: 1423769_._4_._peg_._3063

2. Maltose:phosphate 1-beta-D-glucosyltransferase, EC 2.4.1.8
   Phosphate + Maltose <=> D-Glucose + beta-D-Glucose 1-phosphate  (cytosol)
   Genes: 1423769_._4_._peg_._3063

3. alpha,alpha-Trehalose-6-phosphate phosphoglucohydrolase, EC 3.2.1.122, 3.2.1.93
   H2O + Trehalose 6-phosphate <=> D-Glucose + D-glucose-6-phosphate  (cytosol)
   Genes: 1423769_._4_._peg_._2967

4. Maltodextrin glucosidase (maltotriose), EC 2.4.1.8, 3.2.1.20
   H2O + Amylotriose <=> D-Glucose + Maltose  (cytosol)
   Genes: 1423769_._4_._peg_._1279 or 1423769_._4_._peg_._2007 or 1423769_._4_._peg_._3061

5. maltose glucohydrolase, EC 3.2.1.20
   H2O + Maltose => 2 D-Glucose  (cytosol)
   Genes: (1423769_._4_._peg_._1279 or 1423769_._4_._peg_._2007 or 1423769_._4_._peg_._3061) or 1423769_._4_._peg_._1924

6. beta-D-Glucose 1-phosphate 1,6-phosphomutase, EC 5.4.2.6
   beta-D-Glucose 1-phosphate <=> beta-D-Glucose 6-phosphate  (cytosol)
   Genes: 1423769_._4_._peg_._3064 or 1423769_._4_._peg_._3064

7. Maltose-6'-phosphate 6-phosphoglucohydrolase, EC 3.2.1.122
   H2O + maltose-6-phosphate => D-Glucose + D-glucose-6-phosphate  (cytosol)
   Genes: 1423769_._4_._peg_._1087 or 1423769_._4_._peg_._1358 or 1423769_._4_._peg_._2004

8. sucrose:phosphate alpha-D-glucosyltransferase, EC 2.4.1.7
   Phosphate + Sucrose <=> D-Fructose + Glucose-1-phosphate  (cytosol)
   Genes: 1423769_._4_._peg_._1041

9. ATP:alpha-D-glucose-1-phosphate adenylyltransferase, EC 2.7.7.27
   ATP + Glucose-1-phosphate <=> PPi + ADPglucose  (cytosol)
   Genes: 1423769_._4_._peg_._3109 and 1423769_._4_._peg_._3110

10. 3-phospho-D-glyceroyl-phosphate:alpha-D-glucose-1-phosphate 6-phosphotransferase, EC 2.7.1.106
   H+ + Glucose-1-phosphate + 1,3-Bisphospho-D-glycerate <=> 3-Phosphoglycerate + alpha-D-glucose-1,6-biphosphate  (cytosol)
   Genes: 1423769_._4_._peg_._1543

Genes: 1423769_._4_._peg_._1279, 1423769_._4_._peg_._2007, 1423769_._4_._peg_._3061, 1423769_._4_._peg_._1924, 1423769_._4_._peg_._3109, 1423769_._4_._peg_._3110, 1423769_._4_._peg_._3063, 1423769_._4_._peg_._1543, 1423769_._4_._peg_._3064, 1423769_._4_._peg_._2967, 1423769_._4_._peg_._1087, 1423769_._4_._peg_._1358, 1423769_._4_._peg_._2004, 1423769_._4_._peg_._1041